One subsystem of Path2Models BMID000000141685, a genome-scale metabolic model of Vibrio furnissii (strain DSM 14383 / NCTC 11218): 8 reactions and 12 genes.
The model assigns no subsystems; reactions are grouped by the KEGG pathway of their KEGG reaction, so a group may be only a fragment of its pathway. Arrows are two-way because the pipeline did not curate directions.

- H2O + crotonoyl-CoA(4-) <=> (S)-3-hydroxybutanoyl-CoA(4-) in the intracellular. (S)-3-Hydroxybutanoyl-CoA hydro-lyase (EC 4.2.1.-, 4.2.1.116, 4.2.1.17, 4.2.1.55), encoded by vfu_A00358 or vfu_A02552 or MetaCyc_GHFS_4475_MONOMER or MetaCyc_GHFS_4482_MONOMER or MetaCyc_GHFS_4483_MONOMER. KEGG R03026.
- H(+) + NADH(2-) + acetoacetyl-CoA(4-) <=> (S)-3-hydroxybutanoyl-CoA(4-) + NAD(+) in the intracellular. (S)-3-Hydroxybutanoyl-CoA:NAD+ oxidoreductase (EC 1.1.1.157, 1.1.1.211, 1.1.1.35), encoded by vfu_A00358 or vfu_A02552. KEGG R01975.
- H2O + NAD(+) + 4-trimethylammoniobutanal <=> 2 H(+) + NADH(2-) + 4-(trimethylammonio)butanoate in the intracellular. 4-Trimethylammoniobutanal:NAD+ 1-oxidoreductase (EC 1.2.1.3, 1.2.1.47), encoded by vfu_B00564. KEGG R03283.
- H(+) + NADH(2-) + crotonoyl-CoA(4-) <=> butanoyl-CoA + NAD(+) in the intracellular. Butanoyl-CoA:(acceptor) 2,3-oxidoreductase (EC 1.3.1.44, 1.3.8.1, 1.3.99.2), encoded by vfu_A01096. KEGG R01171.
- H2O + L-saccharopine + NAD(+) <=> H(+) + NADH(2-) + allysine zwitterion + L-glutamate in the intracellular. N6-(L-1,3-Dicarboxypropyl)-L-lysine:NAD+ oxidoreductase (EC 1.5.1.9), encoded by MetaCyc_GHFS_1691_MONOMER. KEGG R02313.
- CoA + acetoacetyl-CoA(4-) <=> 2 acetyl-CoA(4-) in the intracellular. Acetyl-CoA:acetyl-CoA C-acetyltransferase (EC 2.3.1.16, 2.3.1.9), encoded by vfu_B00320 or vfu_B01428. KEGG R00238.
- 2 H(+) + 2-oxoadipate(2-) + Enzyme N6-(lipoyl)lysine <=> CO(2) + [Dihydrolipoyllysine-residue succinyltransferase] S-glutaryldihydrolipoyllysine in the intracellular. 2-Oxoadipate:lipoamde 2-oxidoreductase(decarboxylating and acceptor-succinylating) (EC 1.2.4.2), encoded by vfu_A01234. KEGG R01940.
- dihydrolipoylprotein + glutaryl-CoA(5-) <=> CoA + [Dihydrolipoyllysine-residue succinyltransferase] S-glutaryldihydrolipoyllysine in the intracellular. Glutaryl-CoA:dihydrolipoamide S-succinyltransferase (EC 2.3.1.61), encoded by vfu_A01235. KEGG R02571.

Genes: vfu_A00358, vfu_A02552, MetaCyc_GHFS_4475_MONOMER, MetaCyc_GHFS_4482_MONOMER, MetaCyc_GHFS_4483_MONOMER, vfu_B00320, vfu_B01428, vfu_A01234, vfu_B00564, vfu_A01235, vfu_A01096, MetaCyc_GHFS_1691_MONOMER

Subsystem: Lysine degradation